Glycolysis / Gluconeogenesis in Gardnerella vaginalis JCP7275
Subsystem of 1261057.4 (emmamglass/bacterialvaginosis_interactions), a genome-scale metabolic model of Gardnerella vaginalis JCP7275. It holds 18 reactions and 30 genes.
The model file names no subsystems; reactions are grouped by the subsystem or pathway that their identifiers have in BiGG, VMH, KEGG or MetaCyc, so a group may be only a fragment of its pathway.
Identifiers like dsd:GD606_04755 are KEGG genes, often of other species, which seem to stand in for this genome's matching genes.

reaction | equation | compartment | EC | gene rule | PMID
rxn38257_c: 3-PGK | 3-Phosphoglycerate + ATP <=> 1,3-Bisphospho-D-glycerate + ADP | cytosol | 2.7.2.3 | dsd:GD606_04755 or gvg:HMPREF0421_20767 | -
rxn38113_c: 3-phosphoglyceraldehyde dehydrogenase | NAD + Phosphate + Glyceraldehyde3-phosphate <=> NADH + H+ + 1,3-Bisphospho-D-glycerate | cytosol | 1.2.1.12, 1.2.1.59 | gvg:HMPREF0421_21168 | -
rxn38034_c: ALCOHOL-DEHYDROG-RXN | Ethanol + NAD <=> NADH + H+ + Acetaldehyde | cytosol | 1.1.1.1, 1.1.1.71 | gvh:HMPREF9231_0240 or gvg:HMPREF0421_20841 | -
rxn35234_c: 2-Phospho-D-glycerate 2,3-phosphomutase | 3-Phosphoglycerate <=> 2-Phospho-D-glycerate | cytosol | 5.4.2.1, 5.4.2.11, 5.4.2.12 | mib:UY43_C0001G0586 or dch:SY84_00620 or bcho:BcFMB_06125 or ccz:CCALI_02366 or gvg:HMPREF0421_20538 | -
rxn37953_c: 14-3-2-protein | 2-Phospho-D-glycerate <=> H2O + Phosphoenolpyruvate | cytosol | 4.2.1.11 | gvg:HMPREF0421_20718 | -
rxn35242_c: ATP:pyruvate 2-O-phosphotransferase | ADP + Phosphoenolpyruvate + H+ <=> ATP + Pyruvate | cytosol | 2.7.1.40 | gvh:HMPREF9231_0596 | -
rxn31361_c: pyruvate dehydrogenase E1 component alpha subunit | Pyruvate + TPP + H+ => CO2 + 2-Hydroxyethyl-ThPP | cytosol | 1.2.4.1, 2.2.1.6, 4.1.1.1 | gvh:HMPREF9231_0674 | -
rxn34240_c: (S)-Lactate:NAD+ oxidoreductase | L-Lactate + NAD <=> NADH + Pyruvate + H+ | cytosol | 1.1.1.27 | gvh:HMPREF9231_0845 or gvg:HMPREF0421_20527 | -
rxn38097_c: 1,6-Diphosphofructose aldolase | 1,6-di-O-phosphonato-beta-D-fructofuranose <=> Glycerone-phosphate + Glyceraldehyde3-phosphate | cytosol | 4.1.2.13 | gvg:HMPREF0421_20056 | -
rxn33035_c: Triosephosphate Isomerase | Glyceraldehyde3-phosphate <=> Glycerone-phosphate | cytosol | 5.3.1.1 | tgy:X802_05030 or gvg:HMPREF0421_20768 | -
rxn34185_c: Aldose 1-epimerase | D-Glucose <=> beta-D-Glucose | cytosol | 5.1.3.3 | gvg:HMPREF0421_21170 | -
rxn33404_c: Glucokinase | ATP + beta-D-Glucose <=> beta-D-Glucose 6-phosphate + ADP + H+ | cytosol | 2.7.1.1, 2.7.1.2 | tto:Thethe_01622 or gvg:HMPREF0421_20174 or gvg:HMPREF0421_20897 or cazo:G3A45_06055 or pmo:Pmob_0855 or art:Arth_0580 | -
rxn34220_c: Glucose-6-Phosphate Isomerase | D-glucose-6-phosphate <=> beta-D-Glucose 6-phosphate | cytosol | 5.1.3.15, 5.3.1.9 | vei:Veis_4222 or gvh:HMPREF9231_0314 | -
rxn33486_c: Glucose-6-Phosphate Isomerase | beta-D-Glucose 6-phosphate <=> D-fructose-6-phosphate | cytosol | 5.3.1.9 | vei:Veis_4222 or gvh:HMPREF9231_0314 | -
rxn33867_c: Phosphoglucomutase | Glucose-1-phosphate <=> D-glucose-6-phosphate | cytosol | 5.4.2.2, 5.4.2.5 | gva:HMPREF0424_0298 or stur:STURON_00823 | -
rxn15095_c: Alpha-D-Glucose-1-Phosphate Phosphohydrolase | H2O + Glucose-1-phosphate => Phosphate + ALPHA-D-GLUCOSE | cytosol | 3.1.3.10 | gvh:HMPREF9231_1023 | -
rxn38359_c: ATP:alpha-D-glucose 6-phosphotransferase | ATP + ALPHA-D-GLUCOSE <=> 6-O-phosphonato-alpha-D-glucopyranose + ADP + H+ | cytosol | 2.7.1.1, 2.7.1.2 | tto:Thethe_01622 or gvg:HMPREF0421_20174 or gvg:HMPREF0421_20897 or cazo:G3A45_06055 or pmo:Pmob_0855 or art:Arth_0580 | -
rxn38399_c: RXN-6182 | 6-O-phosphonato-alpha-D-glucopyranose <=> 6-O-phosphonato-beta-D-fructofuranose | cytosol | 5.3.1.9 | vei:Veis_4222 or gvh:HMPREF9231_0314 | -

Genes: dsd:GD606_04755, gvg:HMPREF0421_20767, gvh:HMPREF9231_0240, gvg:HMPREF0421_20841, mib:UY43_C0001G0586, dch:SY84_00620, bcho:BcFMB_06125, ccz:CCALI_02366, gvg:HMPREF0421_20538, tgy:X802_05030, gvg:HMPREF0421_20768, gvh:HMPREF9231_0674, gvh:HMPREF9231_0596, gvg:HMPREF0421_21168, gvg:HMPREF0421_20056, gvg:HMPREF0421_21170, gvh:HMPREF9231_0845, gvg:HMPREF0421_20527, tto:Thethe_01622, gvg:HMPREF0421_20174, gvg:HMPREF0421_20897, cazo:G3A45_06055, pmo:Pmob_0855, art:Arth_0580, gvg:HMPREF0421_20718, gva:HMPREF0424_0298, stur:STURON_00823, vei:Veis_4222, gvh:HMPREF9231_0314, gvh:HMPREF9231_1023